A KEGG organism pathway
Organism: Alteromonas stellipolaris LMG 21861 (Prokaryotes > Bacteria > other Gammaproteobacteria > Alteromonas)
Genes are placed on KEGG's reference pathway by orthology. The organism may not use every step.

[Genes]
  secY (AVL57_18600): preprotein translocase subunit SecY [K03076]
  AVL57_19190: preprotein translocase subunit SecE [K03073]
  AVL57_07505: preprotein translocase subunit SecG [K03075]
  secD (AVL57_14755): preprotein translocase subunit SecD [K03072]
  AVL57_14750: preprotein translocase subunit SecF [K03074]
  AVL57_05195: preprotein translocase subunit SecD [K12257]
  yajC (AVL57_14760): preprotein translocase subunit YajC [K03210]
  AVL57_20955: membrane protein insertase YidC [K03217]
  secA (AVL57_16325): preprotein translocase subunit SecA [K03070; EC 7.4.2.8]
  AVL57_03440: preprotein translocase subunit SecB [K03071]
  AVL57_10010: signal recognition particle [K03106; EC 3.6.5.4]
  ffs (AVL57_10665): signal recognition particle sRNA small type [K01983]
  AVL57_18955: hypothetical protein [K03110]
  AVL57_03545: preprotein translocase subunit TatA [K03116]
  AVL57_03550: translocase [K03117]
  AVL57_03555: twin-arginine protein translocation system subunit TatC [K03118]
  AVL57_13970: S26 family signal peptidase [K03100; EC 3.4.21.89]
  AVL57_14300: S26 family signal peptidase [K03100; EC 3.4.21.89]
  AVL57_14435: lipoprotein signal peptidase [K03101; EC 3.4.23.36]

Name of this pathway: Protein export - Alteromonas stellipolaris LMG 21861
KEGG pathway asq03060
Class: Genetic Information Processing > Folding, sorting and degradation
